# Mismatch repair - Enterococcus sp. CR-Ec1
KEGG pathway eni03430
Organism: Enterococcus sp. CR-Ec1 (Prokaryotes > Bacteria > Bacilli > Enterococcus)
Derived from the reference map by orthology, which does not show that the pathway is active here.
Only part of this genome's gene assignments is listed here.
Class: Genetic Information Processing > Replication and repair

[Genes]
ligA (CXM95_09585): DNA ligase (NAD+) [K01972; EC 6.5.1.2]
mutS (CXM95_01745): DNA mismatch repair protein MutS [K03555]
CXM95_10835: exodeoxyribonuclease VII small subunit [K03602; EC 3.1.11.6]
polC (CXM95_05905): PolC-type DNA polymerase III [K03763; EC 2.7.7.7]
recJ (CXM95_08645): single-stranded-DNA-specific exonuclease [K07462; EC 3.1.-.-]
